One subsystem of Gut microbiome atlas model msp_0194, a genome-scale metabolic model of [Clostridium] sp. 42 12 & CAG:75 (metagenomic species pangenome msp_0194): 51 reactions.
The model file names no subsystems; reactions are grouped by the subsystem or pathway that their identifiers have in BiGG, VMH, KEGG or MetaCyc, so a group may be only a fragment of its pathway.

1. rxn00107, EC 2.7.4.6
   ATP + 2'-Deoxy-5-hydroxymethylcytidine-5'-diphosphate <=> ADP + 2'-Deoxy-5-hydroxymethylcytidine-5'-triphosphate  (cytosol)

2. ATP:nucleoside-diphosphate phosphatransferase, EC 2.7.4.6
   ATP + UDP <=> ADP + UTP  (cytosol)

3. UTP:cytidine 5'-phosphotransferase, EC 2.7.1.48
   UTP + Cytidine => UDP + CMP  (cytosol)

4. UTP:ammonia ligase(ADP-forming), EC 6.3.4.2
   ATP + NH3 + UTP <=> ADP + Phosphate + CTP + 2 H+  (cytosol)

5. ATP:nucleoside-diphosphate phosphatransferase, EC 2.7.4.6
   ATP + CDP <=> ADP + CTP  (cytosol)

6. UTP:ammonia ligase(ADP-forming), EC 6.3.4.2
   H2O + ATP + L-Glutamine + UTP => ADP + Phosphate + L-Glutamate + CTP + 2 H+  (cytosol)

7. UTP:uridine 5'-phosphotransferase, EC 2.7.1.48
   UTP + Uridine => UDP + UMP  (cytosol)

8. ATP:nucleoside-phosphate phosphotransferase, EC 2.7.4.4, 2.7.4.14, 2.7.4.22, 2.7.4.-
   ATP + UMP <=> ADP + UDP  (cytosol)

9. Uridine 5'-monophosphate phosphohydrolase, EC 3.1.3.5, 3.1.3.5
   H2O + UMP => Phosphate + H+ + Uridine  (cytosol)

10. ATP:uridine 5'-phosphotransferase, EC 2.7.1.48
   ATP + Uridine => ADP + UMP  (cytosol)

11. Orotidine-5'-phosphate carboxy-lyase, EC 4.1.1.23
   H+ + Orotidylic acid <=> CO2 + UMP  (cytosol)

12. GTP:uridine 5'-phosphotransferase, EC 2.7.1.48
   GTP + Uridine => GDP + UMP  (cytosol)

13. ITP:uridine 5'-phosphotransferase, EC 2.7.1.48
   ITP + Uridine => IDP + UMP  (cytosol)

14. Uridine:orthophosphate ribosyltransferase, EC 2.4.2.2, 2.4.2.3
   Phosphate + H+ + Uridine <=> Uracil + Ribose 1-phosphate  (cytosol)

15. UMP:pyrophosphate phosphoribosyltransferase, EC 2.4.2.9
   Uracil + PRPP => PPi + UMP  (cytosol)

16. deoxyuridine:orthophosphate 2-deoxy-D-ribosyltransferase, EC 2.4.2.1, 2.4.2.4, 2.4.2.23, 2.4.2.2
   Phosphate + H+ + Deoxyuridine <=> Uracil + deoxyribose-1-phosphate  (cytosol)

17. Thymidine:orthophosphate deoxyribosyltransferase, EC 2.4.2.4
   Phosphate + H+ + Thymidine <=> Thymine + deoxyribose-1-phosphate  (cytosol)

18. Cytidine:orthophosphate alpha-D-ribosyltransferase, EC 2.4.2.2
   Phosphate + H+ + Cytidine <=> Cytosine + Ribose 1-phosphate  (cytosol)

19. Cytidine ribohydrolase, EC 3.2.2.8
   H2O + Cytidine <=> D-Ribose + Cytosine  (cytosol)

20. dGTP:uridine 5'-phosphotransferase, EC 2.7.1.48
   dGTP + Uridine => UMP + dGDP  (cytosol)

21. dUTP:uridine 5'-phosphotransferase, EC 2.7.1.48
   Uridine + dUTP => UMP + dUDP  (cytosol)

22. ATP:dTMP phosphotransferase, EC 2.7.4.4, 2.7.4.9
   ATP + dUMP <=> ADP + dUDP  (cytosol)

23. ATP:nucleoside-diphosphate phosphatransferase, EC 2.7.4.6
   ATP + dUDP <=> ADP + dUTP  (cytosol)

24. dUTP nucleotidohydrolase, EC 3.6.1.19, 3.6.1.23
   H2O + dUTP => PPi + dUMP  (cytosol)

25. 5'-nucleotidase (dUMP), EC 3.1.3.5, 3.1.3.5
   H2O + dUMP => Phosphate + H+ + Deoxyuridine  (cytosol)

26. ATP:deoxyuridine 5'-phosphotransferase, EC 2.7.1.21
   ATP + Deoxyuridine => ADP + dUMP  (cytosol)

27. dUTP:cytidine 5'-phosphotransferase, EC 2.7.1.48
   dUTP + Cytidine => CMP + dUDP  (cytosol)

28. Ribonucleotide reductase: UTP, EC 1.17.4.2
   UTP + trdrd => H2O + dUTP + trdox  (cytosol)

29. Cytidine-5'-monophosphate phosphohydrolase, EC 3.1.3.5, 3.1.3.5
   H2O + CMP => Phosphate + H+ + Cytidine  (cytosol)

30. ATP:cytidine 5'-phosphotransferase, EC 2.7.1.48
   ATP + Cytidine => ADP + CMP  (cytosol)

31. GTP:cytidine 5'-phosphotransferase, EC 2.7.1.48
   GTP + Cytidine => GDP + CMP  (cytosol)

32. ITP:cytidine 5'-phosphotransferase, EC 2.7.1.48
   ITP + Cytidine => CMP + IDP  (cytosol)

33. Cytidine aminohydrolase, EC 3.5.4.5
   H2O + H+ + Cytidine => NH3 + Uridine  (cytosol)

34. dGTP:cytidine 5'-phosphotransferase, EC 2.7.1.48
   dGTP + Cytidine => CMP + dGDP  (cytosol)

35. ATP:CMP phosphotransferase, EC 2.7.4.14
   ATP + CMP <=> ADP + CDP  (cytosol)

36. Carbon-dioxide:L-glutamine amido-ligase (ADP-forming,, EC 6.3.5.5
   H2O + 2 ATP + L-Glutamine + H2CO3 => 2 ADP + Phosphate + L-Glutamate + H+ + Carbamoylphosphate  (cytosol)

37. Carbamoyl-phosphate:L-aspartate carbamoyltransferase, EC 2.1.3.2
   L-Aspartate + Carbamoylphosphate => Phosphate + 2 H+ + N-Carbamoyl-L-aspartate  (cytosol)

38. (S)-Dihydroorotate amidohydrolase, EC 3.5.2.3
   H2O + S-Dihydroorotate <=> H+ + N-Carbamoyl-L-aspartate  (cytosol)

39. N-Carbamoyl-beta-alanine amidohydrolase, EC 3.5.1.6
   H2O + 2 H+ + 3-Ureidopropanoate => CO2 + NH3 + beta-Alanine  (cytosol)

40. P1,P4-Bis(5'-nucleosyl)-tetraphosphate nucleotidohydrolase, EC 3.6.1.17
   H2O + UppppU => UTP + UMP  (cytosol)

41. ATP:dTMP phosphotransferase, EC 2.7.4.12, 2.7.4.9
   ATP + dTMP <=> ADP + dTDP  (cytosol)

42. Deoxycytidine aminohydrolase, EC 3.5.4.14, 3.5.4.5
   H2O + H+ + Deoxycytidine => NH3 + Deoxyuridine  (cytosol)

43. 2',3'-Cyclic UMP 3'-nucleotidohydrolase, EC 3.1.4.16
   H2O + 2',3'-Cyclic UMP => 3'-UMP  (cytosol)

44. Uridine 3'-monophosphate phosphohydrolase, EC 3.1.3.6
   H2O + 3'-UMP => Phosphate + H+ + Uridine  (cytosol)

45. 2',3'-Cyclic CMP 3'-nucleotidohydrolase, EC 3.1.4.16
   H2O + 2',3'-Cyclic CMP => 3'-CMP  (cytosol)

46. Cytidine 3'-phosphate phosphohydrolase, EC 3.1.3.6
   H2O + 3'-CMP => Phosphate + H+ + Cytidine  (cytosol)

47. 3-Ureidoisobutyrate amidohydrolase, EC 3.5.1.6
   H2O + 2 H+ + 3-Ureidoisobutyrate => CO2 + NH3 + 3-Aminoisobutanoate  (cytosol)

48. TRDR, EC 1.6.4.5, 1.8.1.9
   NADP + trdrd => NADPH + H+ + trdox  (cytosol)

49. (S)-Dihydroorotate:(acceptor) oxidoreductase, EC 1.3.1.14, 1.3.99.11, 1.3.3.2
   NADH + H+ + Orotate => NAD + S-Dihydroorotate  (cytosol)

50. (S)-dihydroorotate:quinone oxidoreductase, EC 1.3.5.2
   S-Dihydroorotate + Chinone => Orotate + Quinol  (cytosol)

51. Orotidine-5'-phosphate:pyrophosphate phosphoribosyltransferase, EC 2.4.2.10
   PRPP + Orotate => PPi + Orotidylic acid  (cytosol)

Subsystem: Pyrimidine metabolism